2702.513 (emmamglass/bacterialvaginosis_interactions): Lipopolysaccharide biosynthesis
Organism: Gardnerella vaginalis
13 reactions.
The model file names no subsystems; reactions are grouped by the subsystem or pathway that their identifiers have in BiGG, VMH, KEGG or MetaCyc, so a group may be only a fragment of its pathway.

reaction | equation | compartment | EC | gene rule | PMID
D-Glycero-Beta-D-Manno-Heptose-7-Phosphate Aldose-Ketose-Isomerase | Sedoheptulose7-phosphate <=> D-Glycero-D-manno-heptose7-phosphate | cytosol | 5.3.1.28 | - | -
Atp:D-Glycero-Beta-D-Manno-Heptose 7-Phosphate 1-Phosphotransferase | D-Glycero-D-manno-heptose7-phosphate + ATP <=> D-Glycero-D-manno-heptose1-7-bisphosphate + ADP + H+ | cytosol | 2.7.1.167 | - | -
D-Glycero-Beta-D-Manno-Heptose 1,7-Bisphosphate 7-Phosphohydrolase | H2O + D-Glycero-D-manno-heptose1-7-bisphosphate <=> D-Glycero-D-manno-heptose1-phosphate + Phosphate | cytosol | 3.1.3.82 | - | -
D-glycero-D-manno-hepose 1-phosphate adenyltransferase | ATP + D-Glycero-D-manno-heptose1-phosphate => PPi + ADP-D-glycero-D-manno-heptose | cytosol | 2.7.7.70 | - | -
ADP-D-glycero-D-manno-heptose 6-epimerase | ADP-D-glycero-D-manno-heptose <=> ADP-L-glycero-D-manno-heptose | cytosol | 5.1.3.20 | - | -
Atp:2,3,2',3'-Tetrakis(3-Hydroxytetradecanoyl)-D-Glucosaminyl-Beta-D-1,6-Glucosaminyl-Alpha-Phosphate 4-O'-Phosphotransferase | Lipid A disaccharide + ATP <=> Lipid IV(A) + ADP + H+ | cytosol | 2.7.1.130 | - | -
Cmp-3-Deoxy-D-Manno-Oct-2-Ulosonate:Lipid Iva 3-Deoxy-D-Manno-Oct-2-Ulosonate Transferase | CMP-KDO + Lipid IV(A) <=> KDO-lipid IV(A) + CMP + H+ | cytosol | 2.4.99.12 | - | -
Cmp-3-Deoxy-D-Manno-Oct-2-Ulosonate:(Kdo)-Lipid Iva 3-Deoxy-D-Manno-Oct-2-Ulosonate Transferase | KDO-lipid IV(A) + CMP-KDO <=> kdo2-lipid iva + CMP + H+ | cytosol | 2.4.99.13 | - | -
Endotoxin Synthesis (lauroyl transferase) | Lauroyl-KDO2-lipid IV(A) + ACP <=> kdo2-lipid iva + Dodecanoyl-ACP | cytosol | 2.3.1.-, 2.3.1.241 | - | -
(3R)-3-Hydroxymyristoyl-[Acyl-Carrier Protein]:Udp-3-O-[(3R)-3-Hydroxymyristoyl]-Alpha-D-Glucosamine N-Acetyltransferase | UDP-2,3-bis(3-hydroxytetradecanoyl)glucosamine + ACP <=> UDP-3-O-(beta-hydroxymyristoyl)-D-glucosamine + HMA | cytosol | 2.3.1.191 | - | -
LpxC deacetylase | H2O + UDP-3-O-(beta-hydroxymyristoyl)-N-acetylglucosamine <=> Acetate + UDP-3-O-(beta-hydroxymyristoyl)-D-glucosamine | cytosol | 3.5.1.108 | - | -
(R)-3-Hydroxytetradecanoly-[Acyl-Carrier-Protein]:Udp-N-Acetyl-Glucosamine 3-O-(3-Hydroxytetradecanoyl)Transferase | UDP-N-acetylglucosamine + H+ + HMA <=> UDP-3-O-(beta-hydroxymyristoyl)-N-acetylglucosamine + ACP | cytosol | 2.3.1.129 | - | -
Endotoxin Synthesis (myristoyl transferase) | kdo2-lipid a + ACP <=> Lauroyl-KDO2-lipid IV(A) + Myristoyl-ACP | cytosol | 2.3.1.- | - | -